Pathway: Lysine biosynthesis - Rhodococcus sp. DN22
KEGG pathway rhoo00300
Organism: Rhodococcus sp. DN22 (Prokaryotes > Bacteria > Actinomycetota > Rhodococcus)
Genes are placed on KEGG's reference pathway by orthology. The organism may not use every step.
Only part of this genome's gene assignments is listed here.
Class: Metabolism > Amino acid metabolism

Lysine biosynthesis, succinyl-DAP pathway, aspartate => lysine (module M00016, complete in this genome)
(1) L-Aspartate => 4-Phospho-L-aspartate. Reaction R00480.
(2) 4-Phospho-L-aspartate => L-Aspartate 4-semialdehyde. Reaction R02291.
(3) L-Aspartate 4-semialdehyde => (2S,4S)-4-Hydroxy-2,3,4,5-tetrahydrodipicolinate. Reaction R10147.
(4) (2S,4S)-4-Hydroxy-2,3,4,5-tetrahydrodipicolinate => 2,3,4,5-Tetrahydrodipicolinate. 2,3,4,5-Tetrahydrodipicolinate + NAD+ + H2O <=> (2S,4S)-4-Hydroxy-2,3,4,5-tetrahydrodipicolinate + NADH + H+ (R04198, EC 1.17.1.8). Catalysed by 4-hydroxy-tetrahydrodipicolinate reductase: dapB (RA302_12790). Alternatively: 2,3,4,5-Tetrahydrodipicolinate + NADP+ + H2O <=> (2S,4S)-4-Hydroxy-2,3,4,5-tetrahydrodipicolinate + NADPH + H+ (R04199, EC 1.17.1.8). Catalysed by 4-hydroxy-tetrahydrodipicolinate reductase: dapB.
(5) 2,3,4,5-Tetrahydrodipicolinate => N-Succinyl-2-L-amino-6-oxoheptanedioate. Succinyl-CoA + 2,3,4,5-Tetrahydrodipicolinate + H2O <=> CoA + N-Succinyl-2-L-amino-6-oxoheptanedioate (R04365, EC 2.3.1.117). Catalysed by 2,3,4,5-tetrahydropyridine-2,6-dicarboxylate N-succinyltransferase: dapD (RA302_20245).
(6) N-Succinyl-2-L-amino-6-oxoheptanedioate <=> N-Succinyl-LL-2,6-diaminoheptanedioate. Reaction R04475.
(7) N-Succinyl-LL-2,6-diaminoheptanedioate => LL-2,6-Diaminoheptanedioate. Reaction R02734.
(8) LL-2,6-Diaminoheptanedioate <=> meso-2,6-Diaminoheptanedioate (R02735, EC 5.1.1.7). Catalysed by diaminopimelate epimerase: dapF (RA302_13165).
(9) meso-2,6-Diaminoheptanedioate => L-Lysine. meso-2,6-Diaminoheptanedioate <=> L-Lysine + CO2 (R00451, EC 4.1.1.20). Catalysed by diaminopimelate decarboxylase: lysA (RA302_18630), lysA (RA302_18975).

Further reactions
UDP-N-acetylmuramoyl-L-alanyl-gamma-D-glutamyl-meso-2,6-diaminopimelate => UDP-N-acetylmuramoyl-L-alanyl-D-glutamyl-6-carboxy-L-lysyl-D-alanyl-D-alanine. ATP + UDP-N-acetylmuramoyl-L-alanyl-gamma-D-glutamyl-meso-2,6-diaminopimelate + D-Alanyl-D-alanine <=> ADP + Orthophosphate + UDP-N-acetylmuramoyl-L-alanyl-D-glutamyl-6-carboxy-L-lysyl-D-alanyl-D-alanine (R04617, EC 6.3.2.10). Catalysed by UDP-N-acetylmuramoyl-tripeptide--D-alanyl-D-alanine ligase: murF (RA302_17010).

Modules complete in this genome
Lysine biosynthesis, succinyl-DAP pathway, aspartate => lysine (M00016)
